One subsystem of Path2Models BMID000000141667, a genome-scale metabolic model of Dickeya dadantii (strain Ech586): 24 reactions and 50 genes.
The model assigns no subsystems; reactions are grouped by the KEGG pathway of their KEGG reaction, so a group may be only a fragment of its pathway. Arrows are two-way because the pipeline did not curate directions.

reaction | equation | compartment | EC | gene rule | PMID
10-Formyltetrahydrofolate:L-methionyl-tRNA N-formyltransferase | (6S)-5,6,7,8-tetrahydrofolate + N-formylmethionyl-tRNA(fMet) ⇌ 10-formyltetrahydrofolate(2-) + Met-tRNA(Met) | intracellular | 2.1.2.9 | Dd586_3704 | -
L-Methionine:tRNAMet ligase (AMP-forming) | H(+) + diphosphate(3-) + AMP + Met-tRNA(Met) ⇌ ATP + L-methionine zwitterion + tRNA(Met) | intracellular | 6.1.1.10 | Dd586_1228 or MetaCyc_GHDW_1266_MONOMER | -
L-Cysteine:tRNA(Cys) ligase (AMP-forming) | H(+) + ATP + L-cysteine zwitterion + tRNA(Cys) ⇌ diphosphate(3-) + AMP + L-cysteinyl-tRNA(Cys) | intracellular | 6.1.1.16 | Dd586_2966 or MetaCyc_GHDW_3021_MONOMER | -
L-glutamate:tRNA(Glu) ligase (AMP-forming) | ATP + L-glutamate + tRNA(Glu) ⇌ diphosphate(3-) + AMP + L-glutamyl-tRNA(Glu) | intracellular | 6.1.1.17, 6.1.1.24 | Dd586_3119 or MetaCyc_GHDW_3177_MONOMER or MetaCyc_GHDW_3201_MONOMER | -
Glu-tRNA(Gln):L-glutamine amido-ligase(ADP-forming) | H2O + ATP + L-glutamine zwitterion + L-glutamyl-tRNA(Glu) ⇌ 2 H(+) + ADP + L-glutamate + Gln-tRNA(Gln) + phosphate | intracellular | 6.3.5.7 | Dd586_3272 | -
L-Glutamine:tRNA(Gln) ligase (AMP-forming) | H(+) + diphosphate(3-) + AMP + Gln-tRNA(Gln) ⇌ ATP + L-glutamine zwitterion + tRNA(Gln) | intracellular | 6.1.1.18 | Dd586_1161 or MetaCyc_GHDW_1197_MONOMER | -
Asp-tRNA(Asn):L-glutamine amido-ligase (ADP-forming) | H2O + ATP + L-glutamine zwitterion + L-aspartyl-tRNA(Asn) ⇌ 2 H(+) + ADP + L-glutamate + Asn-tRNA(Asn) + phosphate | intracellular | 6.3.5.6 | Dd586_3272 | -
L-Asparagine:tRNA(Asn) ligase (AMP-forming) | H(+) + diphosphate(3-) + AMP + Asn-tRNA(Asn) ⇌ L-asparagine zwitterion + ATP + tRNA(Asn) | intracellular | 6.1.1.22 | Dd586_1631 or MetaCyc_GHDW_1675_MONOMER | -
L-Isoleucine:tRNA(Ile) ligase (AMP-forming) | H(+) + diphosphate(3-) + AMP + L-isoleucyl-tRNA(Ile) ⇌ L-isoleucine zwitterion + ATP + tRNA(Ile) | intracellular | 6.1.1.5 | Dd586_3588 or MetaCyc_GHDW_3668_MONOMER | -
L-Histidine:tRNA(His) ligase (AMP-forming) | H(+) + diphosphate(3-) + AMP + L-histidyl-tRNA(His) ⇌ L-histidine zwitterion + ATP + tRNA(His) | intracellular | 6.1.1.21 | Dd586_3055 or MetaCyc_GHDW_3111_MONOMER | -
L-Phenylalanine:tRNA(Ala) ligase (AMP-forming) | H(+) + diphosphate(3-) + AMP + L-phenylalanyl-tRNA(Phe) ⇌ ATP + tRNA(Phe) + L-phenylalanine | intracellular | 6.1.1.20 | Dd586_1947 or Dd586_1948 or MetaCyc_GHDW_1994_MONOMER or MetaCyc_GHDW_1993_MONOMER or MetaCyc_GHDW_3434_MONOMER | -
L-Arginine:tRNA(Arg) ligase (AMP-forming) | 2 H(+) + diphosphate(3-) + AMP + Arg-tRNA(Arg) ⇌ ATP + L-argininium(1+) + tRNA(Arg) | intracellular | 6.1.1.19 | Dd586_2210 or MetaCyc_GHDW_2257_MONOMER | -
glycine:tRNA(Gly) ligase (AMP-forming) | H(+) + diphosphate(3-) + AMP + glycyl-tRNA(Gly) ⇌ glycine + ATP + tRNA(Gly) | intracellular | 6.1.1.14 | Dd586_0044 or Dd586_0045 or MetaCyc_GHDW_44_MONOMER or MetaCyc_GHDW_45_MONOMER | -
L-Aspartate:tRNA(Asp) ligase (AMP-forming) | ATP + L-aspartate(1-) + tRNA(Asp) ⇌ diphosphate(3-) + AMP + L-aspartyl-tRNA(Asn) | intracellular | 6.1.1.12, 6.1.1.23 | Dd586_2202 or MetaCyc_GHDW_2249_MONOMER | -
L-Serine:tRNA(Ser) ligase (AMP-forming) | H(+) + diphosphate(3-) + AMP + L-seryl-tRNA(Ser) ⇌ ATP + L-serine + tRNA(Ser) | intracellular | 6.1.1.11 | Dd586_2295 or MetaCyc_GHDW_2343_MONOMER | -
L-serine:tRNASec ligase (AMP-forming) | H(+) + ATP + L-serine + tRNA(Sec) ⇌ diphosphate(3-) + AMP + L-seryl-tRNA(Sec) | intracellular | 6.1.1.11 | Dd586_2295 or MetaCyc_GHDW_2343_MONOMER | -
L-Valine:tRNAVal ligase (AMP-forming) | H(+) + diphosphate(3-) + AMP + L-valyl-tRNA(Val) ⇌ L-valine zwitterion + ATP + tRNA(Val) | intracellular | 6.1.1.9 | Dd586_0389 or MetaCyc_GHDW_404_MONOMER | -
L-Alanine:tRNA(Ala) ligase (AMP-forming) | H(+) + diphosphate(3-) + AMP + Ala-tRNA(Ala) ⇌ ATP + L-alanine zwitterion + tRNA(Ala) | intracellular | 6.1.1.7 | Dd586_3184 or MetaCyc_GHDW_3256_MONOMER | -
L-Lysine:tRNALys ligase (AMP-forming) | H(+) + ATP + L-lysinium(1+) + MNXM95609 ⇌ diphosphate(3-) + AMP + L-lysyl-tRNA(Lys) | intracellular | 6.1.1.6 | Dd586_0641 or Dd586_3676 or MetaCyc_GHDW_665_MONOMER or MetaCyc_GHDW_3759_MONOMER | -
L-Leucine:tRNA(Leu) ligase (AMP-forming) | H(+) + diphosphate(3-) + AMP + Leu-tRNA(Leu) ⇌ L-leucine zwitterion + ATP + tRNA(Leu) | intracellular | 6.1.1.4 | Dd586_1143 or MetaCyc_GHDW_1173_MONOMER | -
L-Threonine:tRNA(Thr) ligase (AMP-forming) | H(+) + diphosphate(3-) + AMP + L-threonyl-tRNA(Thr) ⇌ L-threonine zwitterion + ATP + tRNA(Thr) | intracellular | 6.1.1.3 | Dd586_1943 or MetaCyc_GHDW_1989_MONOMER | -
L-Tryptophan -tRNA(Trp) ligase (AMP-forming) | H(+) + diphosphate(3-) + AMP + L-tryptophyl-tRNA(Trp) ⇌ ATP + tRNA(Trp) + L-tryptophan zwitterion | intracellular | 6.1.1.2 | Dd586_3795 or MetaCyc_GHDW_3882_MONOMER | -
L-Tyrosine:tRNA(Tyr) ligase (AMP-forming) | H(+) + diphosphate(3-) + AMP + L-tyrosyl-tRNA(Tyr) ⇌ ATP + L-tyrosine zwitterion + tRNA(Tyr) | intracellular | 6.1.1.1 | Dd586_1678 or MetaCyc_GHDW_1724_MONOMER | -
L-proline:tRNA(Pro) ligase (AMP-forming) | H(+) + diphosphate(3-) + AMP + L-prolyl-tRNA(Pro) ⇌ L-proline + ATP + tRNA(Pro) | intracellular | 6.1.1.15 | Dd586_3301 or MetaCyc_GHDW_3381_MONOMER | -

Genes: Dd586_3704, Dd586_3119, MetaCyc_GHDW_3177_MONOMER, MetaCyc_GHDW_3201_MONOMER, Dd586_3588, MetaCyc_GHDW_3668_MONOMER, Dd586_1631, MetaCyc_GHDW_1675_MONOMER, Dd586_3055, MetaCyc_GHDW_3111_MONOMER, Dd586_1947, Dd586_1948, MetaCyc_GHDW_1994_MONOMER, MetaCyc_GHDW_1993_MONOMER, MetaCyc_GHDW_3434_MONOMER, Dd586_2210, MetaCyc_GHDW_2257_MONOMER, Dd586_1161, MetaCyc_GHDW_1197_MONOMER, Dd586_2966, MetaCyc_GHDW_3021_MONOMER, Dd586_0044, Dd586_0045, MetaCyc_GHDW_44_MONOMER, MetaCyc_GHDW_45_MONOMER, Dd586_2202, MetaCyc_GHDW_2249_MONOMER, Dd586_2295, MetaCyc_GHDW_2343_MONOMER, Dd586_1228, MetaCyc_GHDW_1266_MONOMER, Dd586_0389, MetaCyc_GHDW_404_MONOMER, Dd586_3184, MetaCyc_GHDW_3256_MONOMER, Dd586_0641, Dd586_3676, MetaCyc_GHDW_665_MONOMER, MetaCyc_GHDW_3759_MONOMER, Dd586_1143, MetaCyc_GHDW_1173_MONOMER, Dd586_1943, MetaCyc_GHDW_1989_MONOMER, Dd586_3795, MetaCyc_GHDW_3882_MONOMER, Dd586_1678, MetaCyc_GHDW_1724_MONOMER, Dd586_3301, MetaCyc_GHDW_3381_MONOMER, Dd586_3272

Subsystem: Aminoacyl-tRNA biosynthesis